# Lysine Degradation (SMP0381919)

Organism: Providencia alcalifaciens DSM 30120
Category: Metabolite Pathway / Metabolic
Propagated by homology from SMP0000795

## Description
Lysine is an essential amino acid used in protein synthesis. Lysine can be transported into the cell by probable cadaverine (also known as lysine antiporter). Once inside the cell, lysine is decarboxylated by lysine decarboxylase to cadaverine. Cadaverine can then exit the cell via the same type of transporter as lysine (probable cadaverine). Alternatively, lysine can be produced during lysine biosynthesis (from aspartic acid) inside the cell and used in the same pathway.